# Cardiolipin Biosynthesis CL(10:0/18:0/18:0/24:1(11Z)) (SMP0004827, PW005625)

Organism: Saccharomyces cerevisiae
Category: Metabolite Pathway / Metabolic

## Description
The biosynthesis of cardiolipin (CL) begins in the endoplasmic reticulum. Glycerone phosphate interacts with an NADPH resulting in the release of NADP and glycerol 3-phosphate. Glycerol 3-phosphate reacts with glycerol-3-phosphate O-acyltransferase resulting in the release of 1-acyl-sn-glycerol 3-phosphate (lysophosphatidic acid or LysoPA). The resulting compound reacts with an acyl-CoA via lysophosphatidate acyltransferase, resulting in the release of a phosphatidic acid (PA or 1,2-diacyl-sn-glycerol 3-phosphate). Phosphatidic acid is transported to the mitochondrial outer membrane. Once in, it gets transported into the mitochondrial inner membrane. The phosphatidic acid reacts with cytidine triphosphate through a phosphatidate cytidyltransferase resulting in the release of a CDP-diacylglycerol (CDP-DG). The resulting compound reacts with a glycerol 3-phosphate through a CDP-diacylglycerol-glycerol-3-phosphate 3-phosphatidyltransferase resulting in the release of cytidine monophosphate and phosphatidylglycerophosphate (PGP). PGP reacts with phosphatidylglycerophosphatase GEP4 resulting in the release of phosphatidylglycerol (PG). PG reacts with a CDP-DG through a cardiolipin synthase resulting in the release of CL and cytidine monophosphate. Cardiolipin remodelling begins with the removal of an acyl chain to form 1-monolysocardiolipin (1-MLCL) via the lipase Cld1p. This is followed by the enzyme Taz1p transferring an acyl chain from a phospholipid (e.g. phosphatidylcholine) to reform cardiolipin.

## Proteins
Glycerol-3-phosphate O-acyltransferase 2 (GPT2, P36148); Glycerol-3-phosphate O-acyltransferase 1 (SCT1, P32784); acyl-CoA:lyso-phospholipid acyltransferase (ALE1, Q08548); Probable 1-acyl-sn-glycerol-3-phosphate acyltransferase (SLC1, P33333); Lipase 4 (TGL4, P36165); Lysophosphatidic acid:oleoyl-CoA acyltransferase 1 (LOA1, Q06508); Lipase 5 (TGL5, Q12043); CDP-diacylglycerol--glycerol-3-phosphate 3-phosphatidyltransferase (PGS1, P25578); Phosphatidate cytidylyltransferase, mitochondrial (TAM41, P53230); Phosphatidylglycerophosphatase GEP4, mitochondrial (GEP4, P38812); Protein UPS1, mitochondrial (UPS1, Q05776); Mitochondrial distribution and morphology protein 34 (MDM34, P53083); Phosphatidate cytidylyltransferase (CDS1, P38221); Mitochondrial distribution and morphology protein 35 (MDM35, O60200); Maintenance of mitochondrial morphology protein 1 (MMM1, P41800); Mitochondrial distribution and morphology protein 10 (MDM10, P18409); Mitochondrial distribution and morphology protein 12 (MDM12, Q92328); Cardiolipin synthase (CMP-forming) (CRD1, Q07560); lipase Cldp1 (CENPK1137D_3078, N1P9W4); transacylase Taz1p (CENPK1137D_1833, N1NWI7)

## Metabolites
(2E)-Hexadecenoyl-CoA; 1-MLCL(0:0/10:0/18:0/18:0); 1-palmitoylglycerol 3-phosphate; 2-MLCL(10:0/18:0/18:0/0:0); CDP-DG(10:0/18:0); CDP-DG(18:0/24:1(11Z)); CL(10:0/18:0/18:0/24:1(11Z)); Coenzyme A; Cytidine monophosphate; Cytidine triphosphate; Glycerol 3-phosphate; Glycerone phosphate; Hydrogen Ion; NADP; NADPH; PA(10:0/18:0); PG(16:0/16:0); PGP(16:0/16:0); Palmityl-CoA; Phosphate; Pyrophosphate; Water

## Steps
1. Hydrogen Ion + Glycerone phosphate + NADPH => NADP + Glycerol 3-phosphate
2. (2E)-Hexadecenoyl-CoA + Glycerol 3-phosphate => Coenzyme A + 1-palmitoylglycerol 3-phosphate; enzyme: Glycerol-3-phosphate O-acyltransferase (GPT2, SCT1)
3. Palmityl-CoA + 1-palmitoylglycerol 3-phosphate => Coenzyme A + PA(10:0/18:0); enzyme: oleoyl-CoA: lysophosphatidate acyltransferase (LOA1, ALE1, TGL4, SLC1, TGL5)
4. Transport: PA(10:0/18:0) [Mitochondrial Outer Membrane] => PA(10:0/18:0) [Inner Membrane]; transporter: Ups1/Mdm35p heterodimer (UPS1, MDM35)
5. Transport: PA(10:0/18:0) [Endoplasmic Reticulum] => PA(10:0/18:0) [Mitochondrial Outer Membrane]; transporter: ERMES COMPLEX (MMM1, MDM12, MDM10, MDM34)
6. Cytidine triphosphate + Hydrogen Ion + PA(10:0/18:0) => CDP-DG(10:0/18:0) + Pyrophosphate; enzyme: Phosphatidate cytidylyltransferase (CDS1, TAM41); EC 2.7.7.41
7. CDP-DG(10:0/18:0) + Glycerol 3-phosphate => Cytidine monophosphate + PGP(16:0/16:0) + Hydrogen Ion; enzyme: CDP-diacylglycerol--glycerol-3-phosphate 3-phosphatidyltransferase (PGS1); EC 2.7.8.5
8. Water + PGP(16:0/16:0) => PG(16:0/16:0) + Phosphate; enzyme: Phosphatidylglycerophosphatase GEP4, mitochondrial (GEP4); EC 3.1.3.27
9. PG(16:0/16:0) + CDP-DG(18:0/24:1(11Z)) => Cytidine monophosphate + Hydrogen Ion + CL(10:0/18:0/18:0/24:1(11Z)); enzyme: Cardiolipin synthase (CMP-forming) (CRD1); EC 2.7.8.41
10. CL(10:0/18:0/18:0/24:1(11Z)) => CL(10:0/18:0/18:0/24:1(11Z)) (the change is not specified)
11. CL(10:0/18:0/18:0/24:1(11Z)) => 1-MLCL(0:0/10:0/18:0/18:0); enzyme: lipase Cldp1 (CENPK1137D_3078)
12. 1-MLCL(0:0/10:0/18:0/18:0) => 2-MLCL(10:0/18:0/18:0/0:0)
13. 2-MLCL(10:0/18:0/18:0/0:0) => 2-MLCL(10:0/18:0/18:0/0:0) (the change is not specified)
14. 2-MLCL(10:0/18:0/18:0/0:0) => CL(10:0/18:0/18:0/24:1(11Z)); enzyme: transacylase Taz1p (CENPK1137D_1833)

## References
PMID 8196651, PMID 7961476, PMID 15210723, PMID 7476212, PMID 8789261, PMID 9169874, PMID 11544256, PMID 8196765, PMID 24374639, PMID 7608137, PMID 1332308, PMID 8972579, PMID 8203164